A KEGG organism pathway
Organism: Campylobacter coli RM1875 (Prokaryotes > Bacteria > Campylobacterota > Campylobacter)
The steps and any description are KEGG's general ones. This genome's genes are matched to them by orthology.

## Reaction sequence 1
Step 1: D-Fructose 6-phosphate => D-Glucosamine 6-phosphate. L-Glutamine + D-Fructose 6-phosphate <=> L-Glutamate + D-Glucosamine 6-phosphate (R00768, EC 2.6.1.16). Catalysed by glutamine---fructose-6-phosphate transaminase (isomerizing): YSQ_02025.
Step 2: D-Glucosamine 6-phosphate => alpha-D-Glucosamine 1-phosphate. alpha-D-Glucosamine 1-phosphate <=> D-Glucosamine 6-phosphate (R02060, EC 5.4.2.10). Catalysed by phosphoglucosamine mutase: YSQ_08085.
Step 3: alpha-D-Glucosamine 1-phosphate => N-Acetyl-alpha-D-glucosamine 1-phosphate. Acetyl-CoA + alpha-D-Glucosamine 1-phosphate <=> CoA + N-Acetyl-alpha-D-glucosamine 1-phosphate (R05332, EC 2.3.1.157). Catalysed by bifunctional UDP-N-acetylglucosamine pyrophosphorylase / glucosamine-1-phosphate N-acetyltransferase: glmU (YSQ_05300).
Step 4: N-Acetyl-alpha-D-glucosamine 1-phosphate => UDP-N-acetyl-alpha-D-glucosamine. UTP + N-Acetyl-alpha-D-glucosamine 1-phosphate <=> Diphosphate + UDP-N-acetyl-alpha-D-glucosamine (R00416, EC 2.7.7.23). Catalysed by bifunctional UDP-N-acetylglucosamine pyrophosphorylase / glucosamine-1-phosphate N-acetyltransferase: glmU.
Step 5: UDP-N-acetyl-alpha-D-glucosamine => UDP-N-acetyl-3-(1-carboxyvinyl)-D-glucosamine. Phosphoenolpyruvate + UDP-N-acetyl-alpha-D-glucosamine <=> UDP-N-acetyl-3-(1-carboxyvinyl)-D-glucosamine + Orthophosphate (R00660, EC 2.5.1.7). Catalysed by UDP-N-acetylglucosamine 1-carboxyvinyltransferase: YSQ_04795.
Step 6: UDP-N-acetyl-3-(1-carboxyvinyl)-D-glucosamine => UDP-N-acetylmuramate. UDP-N-acetylmuramate + NAD+ <=> UDP-N-acetyl-3-(1-carboxyvinyl)-D-glucosamine + NADH + H+ (R03191, EC 1.3.1.98). Catalysed by UDP-N-acetylmuramate dehydrogenase: murB (YSQ_09590). Alternatively: UDP-N-acetylmuramate + NADP+ <=> UDP-N-acetyl-3-(1-carboxyvinyl)-D-glucosamine + NADPH + H+ (R03192, EC 1.3.1.98). Catalysed by UDP-N-acetylmuramate dehydrogenase: murB.

## Reaction sequence 2
Step 1: UDP-N-acetyl-alpha-D-glucosamine => UDP-2-acetamido-2,6-dideoxy-beta-L-arabino-hexos-4-ulose. UDP-N-acetyl-alpha-D-glucosamine <=> UDP-2-acetamido-2,6-dideoxy-beta-L-arabino-hexos-4-ulose + H2O (R09697, EC 4.2.1.115). Catalysed by UDP-N-acetylglucosamine 4,6-dehydratase: YSQ_02395.
Step 2: UDP-2-acetamido-2,6-dideoxy-beta-L-arabino-hexos-4-ulose => UDP-4-amino-4,6-dideoxy-N-acetyl-beta-L-altrosamine. UDP-4-amino-4,6-dideoxy-N-acetyl-beta-L-altrosamine + 2-Oxoglutarate <=> UDP-2-acetamido-2,6-dideoxy-beta-L-arabino-hexos-4-ulose + L-Glutamate (R09825, EC 2.6.1.92). Catalysed by UDP-4-amino-4,6-dideoxy-L-N-acetyl-beta-L-altrosamine transaminase: YSQ_02390.
Step 3: UDP-4-amino-4,6-dideoxy-N-acetyl-beta-L-altrosamine => UDP-2,4-bis(acetamido)-2,4,6-trideoxy-beta-L-altropyranose. UDP-4-amino-4,6-dideoxy-N-acetyl-beta-L-altrosamine + Acetyl-CoA <=> UDP-2,4-bis(acetamido)-2,4,6-trideoxy-beta-L-altropyranose + CoA (R09842, EC 2.3.1.202). Catalysed by UDP-4-amino-4,6-dideoxy-N-acetyl-beta-L-altrosamine N-acetyltransferase: YSQ_02280.
Step 4: UDP-2,4-bis(acetamido)-2,4,6-trideoxy-beta-L-altropyranose => 2,4-Bis(acetamido)-2,4,6-trideoxy-beta-L-altropyranose. UDP-2,4-bis(acetamido)-2,4,6-trideoxy-beta-L-altropyranose + H2O <=> 2,4-Bis(acetamido)-2,4,6-trideoxy-beta-L-altropyranose + UDP (R09834, EC 3.6.1.57). Catalysed by UDP-2,4-diacetamido-2,4,6-trideoxy-beta-L-altropyranose hydrolase: YSQ_02285.
Step 5: 2,4-Bis(acetamido)-2,4,6-trideoxy-beta-L-altropyranose => Pseudaminic acid. 2,4-Bis(acetamido)-2,4,6-trideoxy-beta-L-altropyranose + Phosphoenolpyruvate + H2O <=> Pseudaminic acid + Orthophosphate (R09841, EC 2.5.1.97). Catalysed by pseudaminic acid synthase: YSQ_02260.
Step 6: Pseudaminic acid => CMP-pseudaminic acid. Pseudaminic acid + CTP <=> CMP-pseudaminic acid + Diphosphate (R09843, EC 2.7.7.81). Catalysed by pseudaminic acid cytidylyltransferase: YSQ_02290.

## Reaction sequence 3
Step 1: Sedoheptulose 7-phosphate <=> D-glycero-beta-D-manno-Heptose 7-phosphate (R05645, EC 5.3.1.28). Catalysed by D-sedoheptulose 7-phosphate isomerase: YSQ_01740, YSQ_03215.
Step 2: D-glycero-beta-D-manno-Heptose 7-phosphate => D-glycero-beta-D-manno-Heptose 1,7-bisphosphate. ATP + D-glycero-beta-D-manno-Heptose 7-phosphate <=> ADP + D-glycero-beta-D-manno-Heptose 1,7-bisphosphate (R05646, EC 2.7.1.167). Catalysed by D-beta-D-heptose 7-phosphate kinase / D-beta-D-heptose 1-phosphate adenosyltransferase: YSQ_03210.
Step 3: D-glycero-beta-D-manno-Heptose 1,7-bisphosphate => D-glycero-beta-D-manno-Heptose 1-phosphate. D-glycero-beta-D-manno-Heptose 1,7-bisphosphate + H2O <=> D-glycero-beta-D-manno-Heptose 1-phosphate + Orthophosphate (R05647, EC 3.1.3.82). Catalysed by D-glycero-D-manno-heptose 1,7-bisphosphate phosphatase: YSQ_03200.
Step 4: D-glycero-beta-D-manno-Heptose 1-phosphate => ADP-D-glycero-beta-D-manno-heptose. ATP + D-glycero-beta-D-manno-Heptose 1-phosphate <=> Diphosphate + ADP-D-glycero-beta-D-manno-heptose (R05644, EC 2.7.7.70). Catalysed by D-beta-D-heptose 7-phosphate kinase / D-beta-D-heptose 1-phosphate adenosyltransferase: YSQ_03210.
Step 5: ADP-D-glycero-beta-D-manno-heptose <=> ADP-L-glycero-beta-D-manno-heptose (R05176, EC 5.1.3.20). Catalysed by ADP-L-glycero-D-manno-heptose 6-epimerase: YSQ_03205.

## Reaction sequence 4
Step 1: D-Ribulose 5-phosphate => D-Arabinose 5-phosphate. D-Arabinose 5-phosphate <=> D-Ribulose 5-phosphate (R01530, EC 5.3.1.13). Catalysed by arabinose-5-phosphate isomerase: YSQ_01690.
Step 2: D-Arabinose 5-phosphate => 3-Deoxy-D-manno-octulosonate 8-phosphate. 3-Deoxy-D-manno-octulosonate 8-phosphate + Orthophosphate <=> Phosphoenolpyruvate + D-Arabinose 5-phosphate + H2O (R03254, EC 2.5.1.55). Catalysed by 2-dehydro-3-deoxyphosphooctonate aldolase (KDO 8-P synthase): YSQ_07965.
Step 3: 3-Deoxy-D-manno-octulosonate 8-phosphate => 3-Deoxy-D-manno-octulosonate. 3-Deoxy-D-manno-octulosonate 8-phosphate + H2O <=> 3-Deoxy-D-manno-octulosonate + Orthophosphate (R03350, EC 3.1.3.45). Catalysed by 3-deoxy-D-manno-octulosonate 8-phosphate phosphatase (KDO 8-P phosphatase): YSQ_06070.
Step 4: 3-Deoxy-D-manno-octulosonate => CMP-3-deoxy-D-manno-octulosonate. CTP + 3-Deoxy-D-manno-octulosonate <=> Diphosphate + CMP-3-deoxy-D-manno-octulosonate (R03351, EC 2.7.7.38). Catalysed by 3-deoxy-manno-octulosonate cytidylyltransferase (CMP-KDO synthetase): YSQ_01775, YSQ_05335.

## Reaction sequence 5
Step 1: Sedoheptulose 7-phosphate <=> D-glycero-alpha-D-manno-Heptose 7-phosphate (R09769, EC 5.3.1.28). Catalysed by D-sedoheptulose 7-phosphate isomerase: YSQ_01740, YSQ_03215.
Step 2: D-glycero-alpha-D-manno-Heptose 7-phosphate => D-glycero-alpha-D-manno-Heptose 1,7-bisphosphate. D-glycero-alpha-D-manno-Heptose 7-phosphate + ATP <=> D-glycero-alpha-D-manno-Heptose 1,7-bisphosphate + ADP (R09770, EC 2.7.1.168). Catalysed by D-glycero-alpha-D-manno-heptose-7-phosphate kinase: YSQ_01735.
Step 3: D-glycero-alpha-D-manno-Heptose 1,7-bisphosphate => D-glycero-alpha-D-manno-Heptose 1-phosphate. D-glycero-alpha-D-manno-Heptose 1,7-bisphosphate + H2O <=> D-glycero-alpha-D-manno-Heptose 1-phosphate + Orthophosphate (R09771, EC 3.1.3.83). Catalysed by D-glycero-D-manno-heptose 1,7-bisphosphate phosphatase: YSQ_03200.
Step 4: D-glycero-alpha-D-manno-Heptose 1-phosphate => GDP-D-glycero-alpha-D-manno-heptose. D-glycero-alpha-D-manno-Heptose 1-phosphate + GTP <=> GDP-D-glycero-alpha-D-manno-heptose + Diphosphate (R09772, EC 2.7.7.71). Catalysed by D-glycero-alpha-D-manno-heptose 1-phosphate guanylyltransferase: YSQ_01745.

## Reaction sequence 6
Step 1: UDP-N-acetyl-alpha-D-glucosamine => UDP-2-acetamido-4-dehydro-2,6-dideoxyglucose. UDP-N-acetyl-alpha-D-glucosamine <=> UDP-2-acetamido-4-dehydro-2,6-dideoxyglucose + H2O (R10266, EC 4.2.1.135). Catalysed by UDP-N-acetylglucosamine 4,6-dehydratase: YSQ_03365.
Step 2: UDP-2-acetamido-4-dehydro-2,6-dideoxyglucose => UDP-2-acetamido-4-amino-2,4,6-trideoxy-alpha-D-glucose. UDP-2-acetamido-4-amino-2,4,6-trideoxy-alpha-D-glucose + 2-Oxoglutarate <=> UDP-2-acetamido-4-dehydro-2,6-dideoxyglucose + L-Glutamate (R04529, EC 2.6.1.34). Catalysed by UDP-N-acetylbacillosamine transaminase: YSQ_03360.
Step 3: UDP-2-acetamido-4-amino-2,4,6-trideoxy-alpha-D-glucose => UDP-N,N'-diacetylbacillosamine. UDP-2-acetamido-4-amino-2,4,6-trideoxy-alpha-D-glucose + Acetyl-CoA <=> UDP-N,N'-diacetylbacillosamine + CoA (R10099, EC 2.3.1.203). Catalysed by UDP-N-acetylbacillosamine N-acetyltransferase: YSQ_03355.

## Reaction sequence 7
Step 1: UDP-N,N'-diacetylbacillosamine => 2,4-Diacetamido-2,4,6-trideoxy-D-mannopyranose. UDP-N,N'-diacetylbacillosamine + H2O <=> UDP + 2,4-Diacetamido-2,4,6-trideoxy-D-mannopyranose (R10187, EC 3.2.1.184). Catalysed by GDP/UDP-N,N'-diacetylbacillosamine 2-epimerase (hydrolysing): YSQ_02210.
Step 2: 2,4-Diacetamido-2,4,6-trideoxy-D-mannopyranose => N,N'-Diacetyllegionaminate. 2,4-Diacetamido-2,4,6-trideoxy-D-mannopyranose + Phosphoenolpyruvate + H2O <=> N,N'-Diacetyllegionaminate + Orthophosphate (R10304, EC 2.5.1.101). Catalysed by N,N'-diacetyllegionaminate synthase: YSQ_02215.
Step 3: N,N'-Diacetyllegionaminate => CMP-N,N'-diacetyllegionaminate. CTP + N,N'-Diacetyllegionaminate <=> CMP-N,N'-diacetyllegionaminate + Diphosphate (R10182, EC 2.7.7.82). Catalysed by CMP-N,N'-diacetyllegionaminic acid synthase: YSQ_02195.

## Reaction sequence 8 (genes listed for only part of it)
Step 1: D-Glucose 1-phosphate => dTDP-glucose. dTTP + D-Glucose 1-phosphate <=> Diphosphate + dTDP-glucose (R02328, EC 2.7.7.24). Catalysed by glucose-1-phosphate thymidylyltransferase: YSQ_03235.
Step 2: dTDP-glucose => dTDP-4-oxo-6-deoxy-D-glucose. dTDP-glucose <=> dTDP-4-oxo-6-deoxy-D-glucose + H2O (R06513, EC 4.2.1.46). Catalysed by dTDP-glucose 4,6-dehydratase: YSQ_03240.
Step 3: dTDP-4-oxo-6-deoxy-D-glucose <=> dTDP-4-dehydro-beta-L-rhamnose (R06514, EC 5.1.3.13). Catalysed by dTDP-4-dehydrorhamnose 3,5-epimerase: YSQ_01720.
Step 4: dTDP-4-dehydro-beta-L-rhamnose => dTDP-L-rhamnose. Reaction R02777. No gene is listed for this step.

## Reaction sequence 9 (genes listed for only part of it)
Step 1: alpha-D-Glucose => alpha-D-Glucose 6-phosphate. Reaction R01786 or R02189. No gene is listed for this step.
Step 2: alpha-D-Glucose 6-phosphate => D-Glucose 1-phosphate. D-Glucose 1-phosphate <=> alpha-D-Glucose 6-phosphate (R00959, EC 5.4.2.2). Catalysed by phosphomannomutase / phosphoglucomutase: YSQ_01835.
Step 3: D-Glucose 1-phosphate => UDP-glucose. UTP + D-Glucose 1-phosphate <=> Diphosphate + UDP-glucose (R00289, EC 2.7.7.9). Catalysed by UTP--glucose-1-phosphate uridylyltransferase: YSQ_01220.

## Reaction sequence 10 (genes listed for only part of it)
Step 1: GDP-mannose => GDP-4-dehydro-6-deoxy-D-mannose. Reaction R00888. No gene is listed for this step.
Step 2: GDP-4-dehydro-6-deoxy-D-mannose => GDP-6-deoxy-D-mannose. GDP-6-deoxy-D-mannose + NAD+ <=> GDP-4-dehydro-6-deoxy-D-mannose + NADH + H+ (R03397, EC 1.1.1.281). Catalysed by GDP-4-dehydro-6-deoxy-D-mannose reductase: YSQ_01730. Alternatively: GDP-6-deoxy-D-mannose + NADP+ <=> GDP-4-dehydro-6-deoxy-D-mannose + NADPH + H+ (R03399, EC 1.1.1.281). Catalysed by GDP-4-dehydro-6-deoxy-D-mannose reductase: YSQ_01730.

## Further reactions
  UDP-2-acetamido-2-deoxy-alpha-D-ribo-hex-3-uluronate => UDP-2-acetamido-3-amino-2,3-dideoxy-alpha-D-glucuronate. UDP-2-acetamido-2-deoxy-alpha-D-ribo-hex-3-uluronate + L-Glutamate <=> UDP-2-acetamido-3-amino-2,3-dideoxy-alpha-D-glucuronate + 2-Oxoglutarate (R10141, EC 2.6.1.98). Catalysed by UDP-2-acetamido-2-deoxy-ribo-hexuluronate aminotransferase: YSQ_07315.
  UDP-2-acetamido-3-amino-2,3-dideoxy-alpha-D-glucuronate => UDP-2,3-diacetamido-2,3-dideoxy-alpha-D-glucuronate. Acetyl-CoA + UDP-2-acetamido-3-amino-2,3-dideoxy-alpha-D-glucuronate <=> CoA + UDP-2,3-diacetamido-2,3-dideoxy-alpha-D-glucuronate (R10100, EC 2.3.1.201). Catalysed by UDP-2-acetamido-3-amino-2,3-dideoxy-glucuronate N-acetyltransferase: YSQ_03250.
  D-Mannose 6-phosphate <=> D-Mannose 1-phosphate (R01818, EC 5.4.2.8). Catalysed by phosphomannomutase / phosphoglucomutase: YSQ_01835.
  GDP-4-dehydro-6-deoxy-D-mannose => GDP-L-fucose. GDP-L-fucose + NADP+ <=> GDP-4-dehydro-6-deoxy-D-mannose + NADPH + H+ (R05692, EC 1.1.1.271). Catalysed by GDP-L-fucose synthase: YSQ_01725.
  UDP-glucose <=> UDP-alpha-D-galactose (R00291, EC 5.1.3.2). Catalysed by UDP-glucose 4-epimerase: YSQ_03315.
  alpha-D-Glucose 6-phosphate <=> D-Fructose 6-phosphate (R13199, EC 5.3.1.9). Catalysed by glucose-6-phosphate isomerase: YSQ_01225.

The pathway described above: Biosynthesis of nucleotide sugars - Campylobacter coli RM1875
KEGG pathway ccf01250
Class: Pathway map

## Modules complete in this genome
  CMP-KDO biosynthesis, ribulose-5P => CMP-KDO (M00063)
  ADP-LDmanHep biosynthesis, sedoheptulose-7P => ADP-LDmanHep (M00064)
  UDP-GlcNAc biosynthesis, prokaryotes, Fru-6P => UDP-GlcNAc (M00909)
  UDP-MurNAc biosynthesis, Fru-6P => UDP-MurNAc (M00995)
  GDP-DDmanHep biosynthesis, sedoheptulose-7P => GDP-DDmanHep (M01028)
  CMP-Pse5Ac7Ac biosynthesis, UDP-GlcNAc => CMP-Pse5Ac7Ac (M01007)
  UDP-BacNAc4NAc biosynthesis, UDP-GlcNAc => UDP-BacNAc4NAc (M01010)
  CMP-Leg5Ac7Ac biosynthesis, UDP-BacNAc4NAc => CMP-Leg5Ac7Ac (M01011)
